Nucleotide Salvage Pathway in Thermotoga maritima MSB8
Subsystem of iLJ478_20260310_9764 (ranaabarghout/kinGEMs), a genome-scale metabolic model of Thermotoga maritima MSB8. It holds 62 reactions and 20 genes.
The model file names no subsystems; reactions are grouped by the subsystem or pathway that their identifiers have in BiGG, VMH, KEGG or MetaCyc, so a group may be only a fragment of its pathway.

1. Adenylate kinase, EC 2.7.4.3
   AMP + ATP -> 2 ADP  (cytosol)
   Genes: adk [TM1479]

2. Adentylate kinase (GTP), EC 2.7.4.10, 2.7.4.4
   AMP + GTP -> ADP + GDP  (cytosol)
   Genes: gmk [TM1689]

3. Cytidylate kinase (CMP), EC 2.7.4.25, 2.7.4.14
   ATP + CMP -> ADP + CDP  (cytosol)
   Genes: cmk [TM1443]

4. Nucleoside-diphosphate kinase (ATP:CDP), EC 2.7.4.6
   ATP + CDP -> ADP + CTP  (cytosol)

5. Nucleoside triphosphate pyrophosphorylase (ctp), EC 3.6.1.8, 3.6.1.9, 3.6.1.65
   CTP + H2O -> CMP + H+ + Diphosphate  (cytosol)
   Genes: TM0913

6. Ribonucleoside triphosphate reductase  CTP, EC 1.17.4.2
   CTP + Reduced thioredoxin -> DCTP + H2O + Oxidized thioredoxin  (cytosol)
   Genes: TM0385

7. Nucleoside triphosphate pyrophosphorylase (dctp), EC 3.6.1.9, 3.6.1.12, 3.6.1.65
   DCTP + H2O -> DCMP + H+ + Diphosphate  (cytosol)
   Genes: TM0913

8. Cytidylate kinase (dCMP), EC 2.7.4.13, 2.7.4.14, 2.7.4.25
   ATP + DCMP -> ADP + DCDP  (cytosol)
   Genes: cmk [TM1443]

9. Nucleoside-diphosphate kinase (ATP:dCDP), EC 2.7.4.6
   ATP + DCDP -> ADP + DCTP  (cytosol)

10. 5'-nucleotidase (dCMP), EC 3.1.3.5, 3.1.3.89
   DCMP + H2O -> Deoxycytidine + Phosphate  (cytosol)
   Genes: TM1662

11. Deoxycytidine deaminase, EC 3.5.4.5
   Deoxycytidine + H2O + H+ -> Deoxyuridine + Ammonium  (cytosol)
   Genes: TM0846

12. Deoxyuridine kinase (ATP:Deoxyuridine), EC 2.7.1.145, 2.7.1.21
   ATP + Deoxyuridine -> ADP + DUMP + H+  (cytosol)
   Genes: TM0401

13. 5'-nucleotidase (dUMP), EC 3.1.3.5, 3.1.3.89
   DUMP + H2O -> Deoxyuridine + Phosphate  (cytosol)
   Genes: TM1662

14. Uridylate kinase (dUMP), EC 2.7.4.13, 2.7.4.4, 2.7.4.9
   ATP + DUMP -> ADP + DUDP  (cytosol)
   Genes: cmk [TM1443]

15. Ribonucleoside-diphosphate reductase (CDP), EC 1.17.4.1
   CDP + Reduced thioredoxin -> DCDP + H2O + Oxidized thioredoxin  (cytosol)
   Genes: TM0118

16. Nucleoside-diphosphate kinase (ATP:UDP), EC 2.7.4.6
   ATP + UDP -> ADP + UTP  (cytosol)

17. Ribonucleoside triphosphate reductase  UTP, EC 1.17.4.2
   Reduced thioredoxin + UTP -> DUTP + H2O + Oxidized thioredoxin  (cytosol)
   Genes: TM0385

18. DUTP diphosphatase, EC 3.6.1.-, 3.6.1.23, 3.6.1.9
   DUTP + H2O -> DUMP + H+ + Diphosphate  (cytosol)
   Genes: TM0913

19. Nucleoside triphosphate pyrophosphorylase (utp), EC 3.6.1.8, 3.6.1.9
   H2O + UTP -> H+ + Diphosphate + UMP  (cytosol)
   Genes: TM0913

20. UMP kinase, EC 2.7.4.4, 2.7.4.22, 2.7.4.14
   ATP + UMP -> ADP + UDP  (cytosol)
   Genes: cmk [TM1443]

21. 5'-nucleotidase (UMP), EC 3.1.3.5
   H2O + UMP -> Phosphate + Uridine  (cytosol)
   Genes: TM1662 or ushA [TM1878]

22. Uridine kinase  ATPUridine, EC 2.7.1.48, 2.7.1.213
   ATP + Uridine -> ADP + H+ + UMP  (cytosol)
   Genes: TM0751

23. Uridine kinase (GTP:Uridine), EC 2.7.1.48
   GTP + Uridine -> GDP + H+ + UMP  (cytosol)
   Genes: TM0751

24. Nucleoside triphosphate pyrophosphorylase (gtp), EC 3.6.1.8, 3.6.1.-, 3.6.1.9
   GTP + H2O -> GMP + H+ + Diphosphate  (cytosol)
   Genes: TM0913

25. 5'-nucleotidase (GMP), EC 3.1.3.5
   GMP + H2O -> Guanosine + Phosphate  (cytosol)
   Genes: TM1662 or ushA [TM1878]

26. Purine-nucleoside phosphorylase (Guanosine), EC 2.4.2.15, 2.4.2.1
   Guanosine + Phosphate -> Guanine + Alpha-D-Ribose 1-phosphate  (cytosol)
   Genes: TM1737 or TM1596

27. Guanine phosphoribosyltransferase, EC 2.4.2.8, 2.4.2.7, 2.4.2.22
   Guanine + 5-Phospho-alpha-D-ribose 1-diphosphate -> GMP + Diphosphate  (cytosol)
   Genes: TM1384

28. Guanylate kinase (GMP:ATP), EC 2.7.4.8
   ATP + GMP -> ADP + GDP  (cytosol)
   Genes: gmk [TM1689]

29. Nucleoside triphosphate pyrophosphorylase (atp), EC 3.6.1.8, 3.6.1.9
   ATP + H2O -> AMP + H+ + Diphosphate  (cytosol)
   Genes: TM0913

30. Nicotinate-nucleotide adenylyltransferase, EC 2.7.7.18, 2.7.7.1
   ATP + H+ + Nicotinate D-ribonucleotide -> Deamino-NAD+ + Diphosphate  (cytosol)
   Genes: TM0097

31. 5'-nucleotidase (AMP), EC 3.1.3.5
   AMP + H2O -> Adenosine + Phosphate  (cytosol)
   Genes: TM1662 or ushA [TM1878]

32. Adenosine deaminase, EC 3.5.4.4
   Adenosine + H2O + H+ -> Inosine + Ammonium  (cytosol)
   Genes: TM0936

33. Purine-nucleoside phosphorylase (Inosine), EC 2.4.2.15, 2.4.2.1
   Inosine + Phosphate -> Hypoxanthine + Alpha-D-Ribose 1-phosphate  (cytosol)
   Genes: TM1737 or TM1596

34. Hypoxanthine phosphoribosyltransferase (Hypoxanthine), EC 2.4.2.8
   Hypoxanthine + 5-Phospho-alpha-D-ribose 1-diphosphate -> IMP + Diphosphate  (cytosol)
   Genes: TM0206

35. 5'-nucleotidase (IMP), EC 3.1.3.5, 3.1.3.99
   H2O + IMP -> Inosine + Phosphate  (cytosol)
   Genes: TM1662 or ushA [TM1878]

36. Purine-nucleoside phosphorylase (Adenosine), EC 2.4.2.1
   Adenosine + Phosphate -> Adenine + Alpha-D-Ribose 1-phosphate  (cytosol)
   Genes: TM1737 or TM1596

37. Adenine phosphoribosyltransferase, EC 2.4.2.8, 2.4.2.7
   Adenine + 5-Phospho-alpha-D-ribose 1-diphosphate -> AMP + Diphosphate  (cytosol)
   Genes: TM1384

38. Ribonucleoside-diphosphate reductase (ADP), EC 1.17.4.1
   ADP + Reduced thioredoxin -> DADP + H2O + Oxidized thioredoxin  (cytosol)
   Genes: TM0118

39. Nucleoside-diphosphate kinase (ATP:dADP), EC 2.7.4.6
   ATP + DADP -> ADP + DATP  (cytosol)

40. Nucleoside triphosphate pyrophosphorylase (datp), EC 3.6.1.19, 3.6.1.9
   DATP + H2O -> DAMP + H+ + Diphosphate  (cytosol)
   Genes: TM0913

41. 5'-nucleotidase (dAMP), EC 3.1.3.5, 3.1.3.89
   DAMP + H2O -> Deoxyadenosine + Phosphate  (cytosol)
   Genes: TM1662

42. Purine-nucleoside phosphorylase (Deoxyadenosine), EC 2.4.2.1
   Deoxyadenosine + Phosphate -> 2-Deoxy-D-ribose 1-phosphate + Adenine  (cytosol)
   Genes: TM1737 or TM1596

43. Ribonucleoside-diphosphate reductase (GDP), EC 1.17.4.1
   GDP + Reduced thioredoxin -> DGDP + H2O + Oxidized thioredoxin  (cytosol)
   Genes: TM0118

44. Nucleoside-diphosphate kinase (ATP:dGDP), EC 2.7.4.6
   ATP + DGDP -> ADP + DGTP  (cytosol)

45. Nucleoside triphosphate pyrophosphorylase (dgtp), EC 3.6.1.-, 3.6.1.19, 3.6.1.9
   DGTP + H2O -> DGMP + H+ + Diphosphate  (cytosol)
   Genes: TM0913

46. 5'-nucleotidase (dGMP), EC 3.1.3.5, 3.1.3.89
   DGMP + H2O -> Deoxyguanosine + Phosphate  (cytosol)
   Genes: TM1662

47. Purine-nucleoside phosphorylase (Deoxyguanosine), EC 2.4.2.1, 2.4.2.4
   Deoxyguanosine + Phosphate -> 2-Deoxy-D-ribose 1-phosphate + Guanine  (cytosol)
   Genes: TM1737 or TM1596

48. Ribonucleoside-diphosphate reductase (UDP), EC 1.17.4.1
   Reduced thioredoxin + UDP -> DUDP + H2O + Oxidized thioredoxin  (cytosol)
   Genes: TM0118

49. Ribonucleoside triphosphate reductase  ATP, EC 1.17.4.2
   ATP + Reduced thioredoxin -> DATP + H2O + Oxidized thioredoxin  (cytosol)
   Genes: TM0385

50. Ribonucleoside triphosphate reductase  GTP, EC 1.17.4.2
   GTP + Reduced thioredoxin -> DGTP + H2O + Oxidized thioredoxin  (cytosol)
   Genes: TM0385

51. Xanthine phosphoribosyltransferase, EC 2.4.2.8, 2.4.2.22
   5-Phospho-alpha-D-ribose 1-diphosphate + Xanthine -> Diphosphate + Xanthosine 5'-phosphate  (cytosol)
   Genes: TM0206

52. 5'-nucleotidase (XMP), EC 3.1.3.5
   H2O + Xanthosine 5'-phosphate -> Phosphate + Xanthosine  (cytosol)
   Genes: TM1662 or ushA [TM1878]

53. 5'-nucleotidase (CMP), EC 3.1.3.5, 3.1.3.91
   CMP + H2O -> Cytidine + Phosphate  (cytosol)
   Genes: TM1662 or ushA [TM1878]

54. Cytidine deaminase, EC 3.5.4.5
   Cytidine + H2O + H+ -> Ammonium + Uridine  (cytosol)
   Genes: TM0846

55. Cytidine kinase (GTP), EC 2.7.1.48, 2.7.1.213
   Cytidine + GTP -> CMP + GDP + H+  (cytosol)
   Genes: TM0751

56. Uracil phosphoribosyltransferase, EC 2.4.2.9
   5-Phospho-alpha-D-ribose 1-diphosphate + Uracil -> Diphosphate + UMP  (cytosol)
   Genes: upp [TM0721]

57. DTMP kinase, EC 2.7.4.13, 2.7.4.12, 2.7.4.9
   ATP + DTMP -> ADP + DTDP  (cytosol)
   Genes: TM1099

58. Nucleoside-diphosphate kinase (ATP:dTDP), EC 2.7.4.6
   ATP + DTDP -> ADP + DTTP  (cytosol)

59. Nucleoside triphosphate pyrophosphorylase (dttp), EC 3.6.1.19, 3.6.1.9
   DTTP + H2O -> DTMP + H+ + Diphosphate  (cytosol)
   Genes: TM0913

60. 5'-nucleotidase (dTMP), EC 3.1.3.35, 3.1.3.89, 3.1.3.5
   DTMP + H2O -> Phosphate + Thymidine  (cytosol)
   Genes: TM1662

61. Thymidine kinase (ATP:thymidine), EC 2.7.1.145, 2.7.1.21
   ATP + Thymidine -> ADP + DTMP + H+  (cytosol)
   Genes: TM0401

62. Thymidine phosphorylase, EC 2.4.2.4, 2.4.2.2
   Phosphate + Thymidine -> 2-Deoxy-D-ribose 1-phosphate + Thymine  (cytosol)
   Genes: TM1653